Transport, chloroplast in an organism or community that the file does not name
Subsystem of nanno_CCMP537_no_underscores (svooss/iSO1949_N_oceanica-GEM), a genome-scale metabolic model of an organism or community that the file does not name. It holds 111 reactions and 32 genes.

1. 1-Aminocyclopropane-1-carboxylate transport, chloroplast (1ACPCth)
   1-Aminocyclopropane-1-carboxylate [cytoplasm] <=> 1-Aminocyclopropane-1-carboxylate [H]

2. 2,3-Dihydroxy-3-methylbutanoate transport, chloroplast (23DHMBth)
   (R)-2,3-Dihydroxy-3-methylbutanoate [cytoplasm] <=> (R)-2,3-Dihydroxy-3-methylbutanoate [H]

3. 2,3-Dihydroxy-3-methylpentanoate transport, chloroplast (23DHMPth)
   (R)-2,3-Dihydroxy-3-methylpentanoate [cytoplasm] <=> (R)-2,3-Dihydroxy-3-methylpentanoate [H]

4. 2-Phosphoglycolate transport via passive diffusion, chloroplast (2PGLYCth)
   2-Phosphoglycolate [H] <=> 2-Phosphoglycolate [cytoplasm]

5. glycerate transport, chloroplast (2PGth)
   D-Glycerate 2-phosphate [cytoplasm] <=> D-Glycerate 2-phosphate [H]

6. 3-Carboxy-3-hydroxy-4-methylpentanoate transport, chloroplast (3C3HMPth)
   3-Carboxy-3-hydroxy-4-methylpentanoate [cytoplasm] <=> 3-Carboxy-3-hydroxy-4-methylpentanoate [H]

7. 3-Methyl-2-oxobutanoate transport, chloroplast (3MOBth)
   3-Methyl-2-oxobutanoate [cytoplasm] <=> 3-Methyl-2-oxobutanoate [H]

8. 3-Phospho-D-glycerate transport via triose phosphate translocator (from chloroplast) (3PGsabinepisabinethr)
   3-Phospho-D-glycerate [cytoplasm] + Phosphate [H] <=> 3-Phospho-D-glycerate [H] + Phosphate [cytoplasm]
   Genes: NSV4U004797.m.22064

9. 4-aminobutanoate transport via diffusion, chloroplast (4ABUTth)
   4-Aminobutanoate [cytoplasm] <=> 4-Aminobutanoate [H]

10. 5-Methylthioadenosine transport via diffusion, chloroplast (5MTAth)
   5-Methylthioadenosine [cytoplasm] <=> 5-Methylthioadenosine [H]

11. 6-phospho-D-glucono-1,5-lactone transport via diffusion, chloroplast (6PGLthr)
   6-phospho-D-glucono-1,5-lactone [cytoplasm] <=> 6-phospho-D-glucono-1,5-lactone [H]

12. Acetyl-CoA:CoA antiporter, chloroplast (ACCOAth)
   Acetyl-CoA [cytoplasm] + CoA [H] <=> Acetyl-CoA [H] + CoA [cytoplasm]
   Genes: NSV4U002376.m.18276

13. acetate transport, chloroplast (ACth)
   Acetate [cytoplasm] <=> Acetate [H]

14. AIR transport, chloroplast (AIRth)
   5-amino-1-(5-phospho-D-ribosyl)imidazole [cytoplasm] <=> 5-amino-1-(5-phospho-D-ribosyl)imidazole [H] + H+ [H]

15. 2-oxoglutarate transport to chloroplast by sodium-ion symport (AKGsabinenasabineth)
   2-Oxoglutarate [cytoplasm] + Sodium [cytoplasm] <=> 2-Oxoglutarate [H] + Sodium [H]

16. beta-alanine transport, chloroplast (ALABth)
   beta-Alanine [cytoplasm] <=> beta-Alanine [H]

17. S-Adenosylmethioninamine transport via diffusion, chloroplast (AMETAMth)
   S-Adenosylmethioninamine [cytoplasm] <=> S-Adenosylmethioninamine [H]

18. S-Adenosyl-L-methionine reversible transport, chloroplast (AMETt2h)
   S-Adenosyl-L-homocysteine [cytoplasm] + S-Adenosyl-L-methionine [H] <=> S-Adenosyl-L-homocysteine [H] + S-Adenosyl-L-methionine [cytoplasm]
   Genes: evm.model.NODE_8100_length_22928_cov_79.082085.5

19. AMP transport, chloroplast (AMPth)
   AMP [cytoplasm] <=> AMP [H]

20. aspartate semialdehyde transport, chloroplast (ASPSAth)
   L-Aspartate 4-semialdehyde [cytoplasm] <=> L-Aspartate 4-semialdehyde [H]

21. Amino acid transporter (asp-L), chloroplast (ASPth)
   L-Aspartate [cytoplasm] + H+ [cytoplasm] <=> L-Aspartate [H] + H+ [H]
   Genes: evm.model.NODE_445_length_42922_cov_29.735987.7 or NSV4U002537.m.18508 or evm.model.NODE_445_length_42922_cov_29.735987.2

22. ADP/ATP transporter, chloroplast (ATPsabine3hsabineth)
   ADP [cytoplasm] + ATP [H] + 3 H+ [cytoplasm] => ADP [H] + ATP [cytoplasm] + 3 H+ [H]
   Genes: evm.model.NODE_7693_length_87213_cov_27.013094.11 or NSV4U011498.m.30327

23. CMP transport via diffusion, chloroplast (CMPth)
   CMP [cytoplasm] <=> CMP [H]

24. CO2 chloroplast transport (CO2th)
   CO2 [cytoplasm] => CO2 [H]

25. CoA transporter, chloroplast (COAth)
   CoA [cytoplasm] <=> CoA [H]

26. CTP transport via diffusion, chloroplast (CTPth)
   CTP [cytoplasm] <=> CTP [H]

27. cysteine transport, chloroplast (CYSth)
   L-Cysteine [cytoplasm] <=> L-Cysteine [H]

28. Dihydroxyacetone phosphate transport via triose-phosphate translocator (from chloroplast) (DHAPsabinepisabinethr)
   Dihydroxyacetone phosphate [cytoplasm] + Phosphate [H] <=> Dihydroxyacetone phosphate [H] + Phosphate [cytoplasm]
   Genes: NSV4U004797.m.22064

29. dimethylallyl-diphosphate transport (DMPPth)
   Dimethylallyl diphosphate [H] <=> Dimethylallyl diphosphate [cytoplasm]

30. ethanol transport to chloroplast (diffusion) (ETOHth)
   Ethanol [cytoplasm] <=> Ethanol [H]

31. Fructose-6-phosphate transport via hexose-phosphate translocator, chloroplast (F6Psabinepisabinethi)
   beta-D-Fructose 6-phosphate [H] + Phosphate [cytoplasm] => beta-D-Fructose 6-phosphate [cytoplasm] + Phosphate [H]

32. beta-fructose 6-phosphate transport, chloroplast (F6PBth)
   beta-D-Fructose 6-phosphate [H] => beta-D-Fructose 6-phosphate [cytoplasm]

33. fatty acid transport (18:1(11Z)) (FA18111Zh)
   octadecenoate (18:1(11Z)) [H] <=> octadecenoate (18:1(11Z)) [cytoplasm]

34. FADH2 transport, chloroplast (FADH2th)
   FADH2 [cytoplasm] <=> FADH2 [H]

35. FAD transport by free diffusion, chloroplast (FADth)
   FAD [cytoplasm] <=> FAD [H]

36. ferric iron transport (ABC-type), chloroplast (FE3abch), EC 3.6.3.30
   ATP [cytoplasm] + Fe3+ [cytoplasm] + H2O [cytoplasm] => ADP [cytoplasm] + Fe3+ [H] + H+ [cytoplasm] + Phosphate [cytoplasm]
   Genes: NSV4U008469.m.26988

37. formate transport out via proton symport, chloroplast (FORthi)
   Formate [H] + H+ [H] => Formate [cytoplasm] + H+ [cytoplasm]
   Genes: evm.model.NODE_667_length_19402_cov_26.640295.6 or evm.model.NODE_4473_length_21500_cov_26.534931.5 or evm.model.NODE_2736_length_56105_cov_24.902790.4

38. farnesyl pyrophosphate transport (FRDPth)
   trans,trans-Farnesyl diphosphate [H] <=> trans,trans-Farnesyl diphosphate [cytoplasm]

39. Glucose 1-phosphate:pi antiporter, chloroplast (G1Psabinepisabineth)
   D-Glucose 1-phosphate [cytoplasm] + Phosphate [H] <=> D-Glucose 1-phosphate [H] + Phosphate [cytoplasm]
   Genes: NSV4U004797.m.22064

40. Glyceraldehyde 3-phosphate transport via triose-phosphate translocator (from chloroplast) (G3Psabinepisabinethr)
   D-glyceraldehyde 3-phosphate [cytoplasm] + Phosphate [H] <=> D-glyceraldehyde 3-phosphate [H] + Phosphate [cytoplasm]
   Genes: NSV4U004797.m.22064

41. alpha-glucose 6-phosphate:pi antiporter, chloroplast (G6PAsabinepisabineth)
   alpha-D-glucose 6 phosphate [cytoplasm] + Phosphate [H] <=> alpha-D-glucose 6 phosphate [H] + Phosphate [cytoplasm]
   Genes: NSV4U004797.m.22064

42. beta-glucose 6-phosphate:pi antiporter, chloroplast (G6PBsabinepisabineth)
   beta-D-glucose 6-phosphate [cytoplasm] + Phosphate [H] <=> beta-D-glucose 6-phosphate [H] + Phosphate [cytoplasm]
   Genes: NSV4U004797.m.22064

43. Galactose:H+ symporter, chloroplast (GALth)
   D-Galactose [cytoplasm] + H+ [cytoplasm] <=> D-Galactose [H] + H+ [H]
   Genes: evm.model.NODE_13931_length_76375_cov_32.742809.15

44. Vacuolar amino acid transporter (gln-L), chloroplast (GLNth)
   L-Glutamine [cytoplasm] + H+ [cytoplasm] <=> L-Glutamine [H] + H+ [H]
   Genes: NSV4U002919.m.19150

45. Glutamate:gamma-aminobutyrate antiporter, chloroplast irreversible (GLU4ABUTthi)
   4-Aminobutanoate [cytoplasm] + L-Glutamate [H] => 4-Aminobutanoate [H] + L-Glutamate [cytoplasm]
   Genes: evm.model.NODE_11475_length_219056_cov_29.175604.11

46. Amino acid transporter (glu-L), chloroplast (GLUth)
   L-Glutamate [H] + H+ [H] => L-Glutamate [cytoplasm] + H+ [cytoplasm]
   Genes: evm.model.NODE_445_length_42922_cov_29.735987.7 or NSV4U002537.m.18508 or evm.model.NODE_445_length_42922_cov_29.735987.2

47. glycerol 3-phosphate transport (chloroplast) (GLYC3Pth)
   Glycerol 3-phosphate [H] => Glycerol 3-phosphate [cytoplasm]
   Genes: evm.model.NODE_25114_length_134913_cov_26.304485.12

48. glycolate transport, chloroplast (GLYCLTth)
   Glycolate [cytoplasm] <=> Glycolate [H]

49. Amino acid transporter (gly), chloroplast (GLYth)
   Glycine [cytoplasm] + H+ [cytoplasm] <=> Glycine [H] + H+ [H]
   Genes: evm.model.NODE_234_length_29190_cov_25.080542.10 or evm.model.NODE_4860_length_33993_cov_30.955933.5

50. geranyl pyrophosphate transport (GRDPth)
   Geranyl diphosphate [H] <=> Geranyl diphosphate [cytoplasm]

51. H2O transport, chloroplast (H2Oth)
   H2O [H] => H2O [cytoplasm]
   Genes: evm.model.NODE_12931_length_99673_cov_24.628796.8 or evm.model.NODE_18634_length_4640_cov_35.246338.1

52. hydrogen transport, chloroplast (H2th)
   H2 [cytoplasm] <=> H2 [H]

53. hco3 transport, chloroplast (HCO3sabinehsabinethi)
   H+ [cytoplasm] + Bicarbonate [cytoplasm] => H+ [H] + Bicarbonate [H]

54. homocysteine transport, chloropalst (HCYSth)
   L-Homocysteine [cytoplasm] <=> L-Homocysteine [H]

55. homogentisate transport (HGENTISth)
   Homogentisate [cytoplasm] <=> Homogentisate [H]

56. Amino acid transporter (his-L), chloroplast (HISth)
   H+ [cytoplasm] + L-Histidine [cytoplasm] <=> H+ [H] + L-Histidine [H]
   Genes: evm.model.NODE_234_length_29190_cov_25.080542.10 or evm.model.NODE_4860_length_33993_cov_30.955933.5

57. Vacuolar amino acid transporter (ile-L), chloroplast (ILEth)
   H+ [cytoplasm] + L-Isoleucine [cytoplasm] <=> H+ [H] + L-Isoleucine [H]
   Genes: NSV4U002919.m.19150

58. IMP transport, chloroplast (IMPth)
   IMP [cytoplasm] <=> IMP [H]

59. isopentenyl-diphosphate transport (IPDPth)
   Isopentenyl diphosphate [H] <=> Isopentenyl diphosphate [cytoplasm]

60. Vacuolar amino acid transporter (leu-L), chloroplast (LEUth)
   H+ [cytoplasm] + L-Leucine [cytoplasm] <=> H+ [H] + L-Leucine [H]
   Genes: NSV4U002919.m.19150

61. linoleic acid transport, chloroplast (LNLCth)
   linoleic acid (all cis C18:2) n-6 [cytoplasm] <=> linoleic acid (all cis C18:2) n-6 [H]
   Genes: NSV4U001177.m.16153

62. mannose transport, chloroplast (MANth)
   D-Mannose [cytoplasm] <=> D-Mannose [H]

63. 5,10-Methenyltetrahydrofolate uptake carrier, chloroplast (METHFth)
   H+ [cytoplasm] + 5,10-Methenyltetrahydrofolate [cytoplasm] <=> H+ [H] + 5,10-Methenyltetrahydrofolate [H]
   Genes: evm.model.NODE_4354_length_201559_cov_25.978880.35

64. Divalent cation (Mg2+) transport system, chloroplast (MG2th)
   Magnesium [cytoplasm] <=> Magnesium [H]

65. Na+/H+ antiporter, chloroplast (NA1Hth)
   H+ [H] + Sodium [cytoplasm] <=> H+ [cytoplasm] + Sodium [H]
   Genes: evm.model.NODE_14507_length_122425_cov_25.969965.5 or NSV4U002979.m.19260

66. Voltage-sensitive Na+ channel, chloroplast (NA1th)
   Sodium [cytoplasm] <=> Sodium [H]
   Genes: evm.model.NODE_2586_length_1118_cov_18.952595.1

67. nadh transport, chloroplast (NADHth)
   NADH [cytoplasm] <=> NADH [H]

68. NADPH transport (NADPHth)
   NADPH [H] => NADPH [cytoplasm]

69. NADP transport  by free diffusion, chloroplast (NADPth)
   NADP+ [cytoplasm] <=> NADP+ [H]

70. nad transport, chloroplast (NADth)
   NAD+ [cytoplasm] => NAD+ [H]

71. ammonia transport, chloroplast (NH4th)
   H+ [cytoplasm] + Ammonium [cytoplasm] <=> H+ [H] + Ammonium [H]

72. nitrite transport, chloroplast (NO2th)
   Nitrite [cytoplasm] <=> Nitrite [H]
   Genes: NSV4U001943.m.17550

73. O2 transport (diffusion), chloroplast (O2thr)
   O2 [cytoplasm] <=> O2 [H]

74. PAPS:PAP antiporter, chloroplast (PAPSPAPthr)
   Adenosine 3',5'-bisphosphate [cytoplasm] + 3'-Phosphoadenylyl sulfate [H] <=> Adenosine 3',5'-bisphosphate [H] + 3'-Phosphoadenylyl sulfate [cytoplasm]
   Genes: evm.model.NODE_5504_length_161644_cov_33.203144.41

75. Phosphoenolpyruvate:Pi antiporter, chloroplast (PEPPIth)
   Phosphoenolpyruvate [cytoplasm] + Phosphate [H] => Phosphoenolpyruvate [H] + Phosphate [cytoplasm]
   Genes: evm.model.NODE_2736_length_56105_cov_24.902790.7 or evm.model.NODE_1235_length_74815_cov_46.724949.5

76. protoheme transport (chloroplast) (PHEMEth)
   Protoheme [H] <=> Protoheme [cytoplasm]

77. phenylalanine transport, chloroplast (PHEth)
   L-Phenylalanine [cytoplasm] <=> L-Phenylalanine [H]

78. Pi:Na+ symporter, chloroplast (PINA1th)
   Sodium [H] + Phosphate [H] => Sodium [cytoplasm] + Phosphate [cytoplasm]
   Genes: NSV4U007079.m.25161 or NSV4U007684.m.25932

79. palmitoyl-CoA transport (chloroplast) (PMTCOAth)
   Palmitoyl-CoA (n-C16:0CoA) [cytoplasm] <=> Palmitoyl-CoA (n-C16:0CoA) [H]

80. propanoate transport, chloroplast (PPAth)
   Propionate (n-C3:0) [cytoplasm] <=> Propionate (n-C3:0) [H]

81. propanoyl-CoA transport, chloroplast (PPCOAth)
   Propanoyl-CoA [cytoplasm] <=> Propanoyl-CoA [H]

82. prephenate transport, chloroplast (PPHNth)
   Prephenate [cytoplasm] <=> Prephenate [H]

83. PPI chloroplast transport (PPIth)
   H+ [H] + Diphosphate [H] => Diphosphate [cytoplasm]

84. pyruvate transport by free diffusion, chloroplast (PYRth)
   Pyruvate [cytoplasm] <=> Pyruvate [H]

85. Ribose 5-phosphate exchange, chloroplast (R5Pth)
   alpha-D-Ribose 5-phosphate [cytoplasm] <=> alpha-D-Ribose 5-phosphate [H]

86. riboflavin transport, chloroplast (RIBFLVth)
   Riboflavin [cytoplasm] <=> Riboflavin [H]

87. Amino acid transporter (ser-L), chloroplast (SERth)
   H+ [cytoplasm] + L-Serine [cytoplasm] <=> H+ [H] + L-Serine [H]
   Genes: evm.model.NODE_234_length_29190_cov_25.080542.10 or evm.model.NODE_4860_length_33993_cov_30.955933.5

88. sulfite tranport, chloroplast (SO3t)
   HSO3 [cytoplasm] <=> HSO3 [H]

89. succinate-fumarate antiport, chloroplast (SUCFUMthr)
   Fumarate [H] + Succinate [cytoplasm] <=> Fumarate [cytoplasm] + Succinate [H]

90. Amino acid transporter (thr-L), chloroplast (THRth)
   H+ [cytoplasm] + L-Threonine [cytoplasm] <=> H+ [H] + L-Threonine [H]
   Genes: evm.model.NODE_234_length_29190_cov_25.080542.10 or evm.model.NODE_4860_length_33993_cov_30.955933.5

91. Tryptophan permease, chloroplast (TRPth)
   H+ [cytoplasm] + L-Tryptophan [cytoplasm] <=> H+ [H] + L-Tryptophan [H]
   Genes: NSV4U002919.m.19150

92. Tyrosine permease, chloroplast (TYRth)
   H+ [cytoplasm] + L-Tyrosine [cytoplasm] <=> H+ [H] + L-Tyrosine [H]
   Genes: NSV4U002919.m.19150

93. UDP-glucose antiporter, chloroplast (UDPGth)
   UDP [H] + UDP-glucose [cytoplasm] <=> UDP [cytoplasm] + UDP-glucose [H]
   Genes: evm.model.NODE_5553_length_95922_cov_31.781374.4

94. UDP transport via diffusion, chloroplast (UDPth)
   UDP [cytoplasm] <=> H+ [H] + UDP [H]

95. Amino acid transporter (val-L), chloroplast (VALth)
   H+ [cytoplasm] + L-Valine [cytoplasm] <=> H+ [H] + L-Valine [H]
   Genes: evm.model.NODE_234_length_29190_cov_25.080542.10 or evm.model.NODE_4860_length_33993_cov_30.955933.5

96. Thiosulfate porter, chloroplast (TSULth), EC 3.6.3.25
   ADP [cytoplasm] + H+ [cytoplasm] + Phosphate [cytoplasm] + Thiosulfate [H] <=> ATP [cytoplasm] + H2O [cytoplasm] + Thiosulfate [cytoplasm]

97. tetradecanoyl-CoA transport (chloroplast) (TTDCAth)
   ttdca [cytoplasm] <=> tetradecanoate (n-C14:0) [H]

98. tetradecenoyl-CoA transport (chloroplast) (TDCEAth)
   tetradecenoate [cytoplasm] <=> tetradecenoate [H]

99. hexadecadienoyl-CoA transport (chloroplast) (HDCDEAth)
   hexadecadienoate [cytoplasm] <=> hexadecadienoate [H]

100. fatty acid transport (16:0) (FA160h)
   Hexadecanoate (n-C16:0) [H] <=> Hexadecanoate (n-C16:0) [cytoplasm]

101. palmitoyl-CoA transport (chloroplast) (HDCAth)
   Hexadecanoate (n-C16:0) [cytoplasm] <=> Hexadecanoate (n-C16:0) [H]

102. fatty acid transport (16:1(9Z)) (FA1619Zh)
   Hexadecenoate (16:1(9Z)) [H] <=> Hexadecenoate (16:1(9Z)) [cytoplasm]

103. hexadecenoyl-CoA transport (chloroplast) (HDCEAth)
   Hexadecenoate (16:1(9Z)) [cytoplasm] <=> Hexadecenoate (16:1(9Z)) [H]

104. fatty acid transport (18:0) (FA180h)
   octadecanoate (n-C18:0) [H] <=> octadecanoate (n-C18:0) [cytoplasm]

105. octadecanoyl-CoA transport (chloroplast) (OCDAth)
   octadecanoate (n-C18:0) [cytoplasm] <=> octadecanoate (n-C18:0) [H]

106. fatty acid transport (18:1(9Z)) (FA1819Zh)
   octadecenoate (18:1(9Z)) [H] <=> octadecenoate (18:1(9Z)) [cytoplasm]

107. octadecenoyl-CoA transport (chloroplast) (OCDCE9Ath)
   octadecenoate (18:1(9Z)) [cytoplasm] <=> octadecenoate (18:1(9Z)) [H]

108. L-malate transport to chloroplast by sodium-ion symport (MALsabinenasabineth)
   L-Malate [cytoplasm] + Sodium [cytoplasm] <=> L-Malate [H] + Sodium [H]

109. malate/oxaloacetate shuttle, chloroplast (MALOAAth)
   L-Malate [H] + Oxaloacetate [cytoplasm] => L-Malate [cytoplasm] + Oxaloacetate [H]

110. UDP-galactose:UMP antiporter, chloroplast (UDPGALth)
   UDP-galactose [cytoplasm] + UMP [H] <=> UDP-galactose [H] + UMP [cytoplasm]
   Genes: evm.model.NODE_5553_length_95922_cov_31.781374.4

111. UMP transport via diffusion, chloroplast (UMPth)
   UMP [cytoplasm] <=> H+ [H] + UMP [H]

Genes: NSV4U004797.m.22064, NSV4U002376.m.18276, evm.model.NODE_8100_length_22928_cov_79.082085.5, evm.model.NODE_445_length_42922_cov_29.735987.7, NSV4U002537.m.18508, evm.model.NODE_445_length_42922_cov_29.735987.2, evm.model.NODE_7693_length_87213_cov_27.013094.11, NSV4U011498.m.30327, NSV4U008469.m.26988, evm.model.NODE_667_length_19402_cov_26.640295.6, evm.model.NODE_4473_length_21500_cov_26.534931.5, evm.model.NODE_2736_length_56105_cov_24.902790.4, evm.model.NODE_13931_length_76375_cov_32.742809.15, NSV4U002919.m.19150, evm.model.NODE_11475_length_219056_cov_29.175604.11, evm.model.NODE_25114_length_134913_cov_26.304485.12, evm.model.NODE_234_length_29190_cov_25.080542.10, evm.model.NODE_4860_length_33993_cov_30.955933.5, evm.model.NODE_12931_length_99673_cov_24.628796.8, evm.model.NODE_18634_length_4640_cov_35.246338.1, NSV4U001177.m.16153, evm.model.NODE_4354_length_201559_cov_25.978880.35, evm.model.NODE_14507_length_122425_cov_25.969965.5, NSV4U002979.m.19260, evm.model.NODE_2586_length_1118_cov_18.952595.1, NSV4U001943.m.17550, evm.model.NODE_5504_length_161644_cov_33.203144.41, evm.model.NODE_2736_length_56105_cov_24.902790.7, evm.model.NODE_1235_length_74815_cov_46.724949.5, NSV4U007079.m.25161, NSV4U007684.m.25932, evm.model.NODE_5553_length_95922_cov_31.781374.4